AGORA2 Mycobacterium abscessus 4S 0116 R: Methionine and cysteine metabolism
Organism: Mycobacterium abscessus 4S 0116 R
17 reactions and 20 genes.
Reactions are grouped by the subsystem they have in other AGORA2 strains.

1. Methyltransferase (5MTHCYST), EC 2.1.1.-
   5 Methyltetrahydropteroyltri L glutamate + S-Adenosyl-L-homocysteine + H+ <-> S-Adenosyl-L-methionine + Tetrahydropteroyltri L glutamate  (cytoplasm)
   Genes: HJ96_RS01565

2. Adenosylhomocysteinase (AHC), EC 3.3.1.1
   S-Adenosyl-L-homocysteine + H2O <-> Adenosine + L-homocysteine  (cytoplasm)
   Genes: HJ96_RS06715

3. O-Acetyl-L-homoserine acetate-lyase (AHSERL3), EC 2.5.1.49
   O-Acetyl-L-homoserine + Reduced thioredoxin + thiosulfate(2-) <-> Acetate + H+ + L-homocysteine + Sulfite + Oxidized thioredoxin  (cytoplasm)
   Genes: HJ96_RS06260 or HJ96_RS03345

4. cysteine synthase (Thiosulfate) (CYSS3r), EC 2.5.1.47
   O-Acetyl-L-serine + Reduced thioredoxin + thiosulfate(2-) <-> Acetate + L-cysteine + H+ + Sulfite + Oxidized thioredoxin  (cytoplasm)
   Genes: HJ96_RS16465

5. Cysteine Desulfhydrase (CYSDS), EC 4.4.1.1
   L-cysteine + H2O -> Hydrogen sulfide + Ammonium + Pyruvate  (cytoplasm)
   Genes: HJ96_RS16820 or HJ96_RS08465

6. O-acetylhomoserine (thiol)-lyase (AHSERL2), EC 2.5.1.49
   O-Acetyl-L-homoserine + Hydrogen sulfide -> Acetate + H+ + L-homocysteine  (cytoplasm)
   Genes: 1001725.3.3463.peg or 1001725.3.4067.peg

7. Cystathionine Beta-Synthase (CYSTS), EC 4.2.1.22
   L-homocysteine + L-serine -> L-cystathionine + H2O  (cytoplasm)
   Genes: 1001725.3.1263_8.peg or 1001725.3.1340_5.peg or 1001725.3.1540_7.peg or 1001725.3.545_7.peg

8. Cystathionine G-Lyase (CYSTGL), EC 4.4.1.1
   L-cystathionine + H2O -> 2-Oxobutanoate + L-cysteine + Ammonium  (cytoplasm)
   Genes: HJ96_RS16820 or HJ96_RS08465

9. Methionine Synthase (METS), EC 2.1.1.13
   5-Methyltetrahydrofolate + L-homocysteine -> H+ + L-methionine + 5,6,7,8-Tetrahydrofolate  (cytoplasm)
   Genes: 1001725.3.2035.peg

10. Methionine Adenosyltransferase (METAT), EC 2.5.1.6
   ATP + H2O + L-methionine -> S-Adenosyl-L-methionine + phosphate + Diphosphate  (cytoplasm)
   Genes: HJ96_RS10750

11. L-methionine-S-oxide reductase, reversible (METSOXR1r), EC 1.8.4.13, 1.8.4.14
   L-Methionine Sulfoxide + Reduced thioredoxin <-> H2O + L-methionine + Oxidized thioredoxin  (cytoplasm)
   Genes: HJ96_RS22515

12. 5 methyltetrahydropteroyltriglutamate homocysteine S methyltransferase (MTHPTGHM), EC 2.1.1.14
   5 Methyltetrahydropteroyltri L glutamate + L-homocysteine -> L-methionine + Tetrahydropteroyltri L glutamate  (cytoplasm)
   Genes: 1001725.3.4446_18.peg

13. cysteine synthase (CYSS), EC 2.5.1.47
   O-Acetyl-L-serine + Hydrogen sulfide -> Acetate + L-cysteine + H+  (cytoplasm)
   Genes: 1001725.3.1263_8.peg or 1001725.3.1340_5.peg or 1001725.3.1540_7.peg or 1001725.3.545_7.peg

14. O-succinylhomoserine lyase (H2S), irreversible (SHSL2), EC 4.2.99.9
   Hydrogen sulfide + O-Succinyl-L-homoserine -> H+ + L-homocysteine + Succinate  (cytoplasm)
   Genes: HJ96_RS06260 or HJ96_RS03345

15. homoserine O-trans-acetylase (HSERTA), EC 2.3.1.31
   Acetyl-CoA + L-homoserine <-> O-Acetyl-L-homoserine + CoA  (cytoplasm)
   Genes: 1001725.3.3464.peg

16. RE3009C
   Phosphoadenosine phosphosulfate + Reduced thioredoxin -> 2 H+ + adenosine 3,5-bismonophosphate(4-) + Sulfite + Oxidized thioredoxin  (cytoplasm)
   Genes: HJ96_RS14560 and HJ96_RS14560

17. Serine acetyltransferase (EC 2.3.1.30) (SERATi)
   Acetyl-CoA + L-serine -> O-Acetyl-L-serine + CoA  (cytoplasm)
   Genes: 1001725.3.3095_4.peg

Genes: HJ96_RS01565, HJ96_RS06715, 1001725.3.3463.peg, 1001725.3.4067.peg, HJ96_RS06260, HJ96_RS03345, HJ96_RS16820, HJ96_RS08465, 1001725.3.1263_8.peg, 1001725.3.1340_5.peg, 1001725.3.1540_7.peg, 1001725.3.545_7.peg, HJ96_RS16465, 1001725.3.3464.peg, HJ96_RS10750, 1001725.3.2035.peg, HJ96_RS22515, 1001725.3.4446_18.peg, HJ96_RS14560, 1001725.3.3095_4.peg